Iron uptake and metabolism in an organism or community that the file does not name
Subsystem of SRR9220198.asm1 (Gibbons-Lab/2021_microbiome_course_data), a genome-scale metabolic model of an organism or community that the file does not name. It holds 6 reactions and 2 genes.
The model file names no subsystems; reactions are grouped by the subsystem or pathway that their identifiers have in BiGG, VMH, KEGG or MetaCyc, so a group may be only a fragment of its pathway.

1. Iron transport from ferric dicitrate via ABC system  periplasm (FE3DCIT2abcpp)
   ATP [cytosol] + Fe(III)dicitrate [periplasm] + H2O [cytosol] → ADP [cytosol] + Fe(III)dicitrate [cytosol] + H+ [cytosol] + Phosphate [cytosol]
   Genes: k141_23_20

2. Ferric dicitrate chelation (FE3DCITCH)
   2 Citrate + Iron (Fe3+) ⇌ Fe(III)dicitrate  (cytosol)
   Genes: none (spontaneous)

3. Ferrypioverdine  Pputida specific  Ton dependent transport (FE3PYOVD2tonex)
   Ferrypyoverdine P putida KT2440 specific [extracellular space] + H+ [periplasm] → Ferrypyoverdine P putida KT2440 specific [periplasm] + H+ [cytosol]

4. Ferrypyoverdine  dissociation reduction  Pputida specific (FE3PYOVDDR2)
   2 Ferrypyoverdine P putida KT2440 specific + Reduced pyrroloquinoline-quinone ⇌ 2 Fe2+ + 2 H+ + Pyrroloquinoline-quinone + 2 Pyoverdine P putida specific  (periplasm)

5. Pyoverdine export system (PYOVD2tex)
   ATP [cytosol] + H2O [cytosol] + Pyoverdine P putida specific [periplasm] → ADP [cytosol] + H+ [cytosol] + Phosphate [cytosol] + Pyoverdine P putida specific [extracellular space]
   Genes: k141_2_18

6. Ferripyoverdine complex formation  P putida KT2440 specific (FE3PYOVDL2)
   Iron (Fe3+) + Pyoverdine P putida specific ⇌ Ferrypyoverdine P putida KT2440 specific  (extracellular space)
   Genes: none (spontaneous)